One subsystem of Path2Models BMID000000142747, a genome-scale metabolic model of Leptospira interrogans serogroup Icterohaemorrhagiae serovar Lai (strain IPAV): 8 reactions and 12 genes.
The model assigns no subsystems; reactions are grouped by the KEGG pathway of their KEGG reaction, so a group may be only a fragment of its pathway. Arrows are two-way because the pipeline did not curate directions.

1. R07762, EC 2.3.1.179, 2.3.1.199, 2.3.1.41
   CO(2) + 3-Oxostearoyl-[acp] + holo-[acyl-carrier protein] <-> carboxyacetyl-[acyl-carrier protein] + palmitoyl-[acyl-carrier protein]  (intracellular)
   Genes: LIF_A1144
   KEGG R07762

2. R07763, EC 1.1.1.100
   H(+) + 3-Oxostearoyl-[acp] + NADPH <-> 3-Hydroxyoctadecanoyl-[acp] + NADP(+)  (intracellular)
   Genes: LIF_A0019 or LIF_A1898 or LIF_A2796 or LIF_B065 or LIF_B099
   KEGG R07763

3. R07759, EC 1.1.1.-, 1.1.1.211, 1.1.1.330
   H(+) + 3-oxooctadecanoyl-CoA(4-) + NADPH <-> 3-hydroxyoctadecanoyl-CoA(4-) + NADP(+)  (intracellular)
   Genes: LIF_A0019 or LIF_A1898 or LIF_A2796 or LIF_B065 or LIF_B099
   KEGG R07759

4. Stearoyl-CoA hydrolase, EC 3.1.2.2, 3.1.2.20
   H2O + stearoyl-CoA(4-) <-> H(+) + CoA + stearate  (intracellular)
   Genes: LIF_A2097
   KEGG R08174

5. Palmitoyl-CoA hydrolase, EC 3.1.2.2, 3.1.2.22
   H2O + palmitoyl-CoA <-> H(+) + palmitate + CoA  (intracellular)
   Genes: LIF_A2097 or LIF_A0095 or LIF_A1774 or LIF_A1885 or LIF_B076
   KEGG R01274

6. Acyl-[acyl-carrier-protein],hydrogen-donor:oxygen oxidoreductase, EC 1.14.19.2
   Oleoyl-[acyl-carrier protein] + 2 H2O + an oxidized electron acceptor <-> Octadecanoyl-[acyl-carrier protein] + AH2 + dioxygen  (intracellular)
   Genes: LIF_B053
   KEGG R03370

7. steroyl-CoA,hydrogen-donor:oxygen oxidoreductase, EC 1.14.19.1
   2 H(+) + 2 ferrocytochrome b5 + stearoyl-CoA(4-) + dioxygen <-> 2 ferricytochrome b5 + 2 H2O + oleoyl-CoA(4-)  (intracellular)
   Genes: LIF_B053
   KEGG R02222

8. Oleoyl-CoA hydrolase, EC 3.1.2.-, 3.1.2.2, 3.1.2.20
   H2O + oleoyl-CoA(4-) <-> H(+) + CoA + oleate  (intracellular)
   Genes: LIF_A2097
   KEGG R08176

Subsystem: Biosynthesis of unsaturated fatty acids